A KEGG organism pathway
Organism: Corynebacterium glutamicum K051 (Prokaryotes > Bacteria > Actinomycetota > Corynebacterium) (part 1 of 2)
Genes are placed on KEGG's reference pathway by orthology. The organism may not use every step.

## Reaction sequence 1
1) Pyruvate <=> (S)-2-Acetolactate. (S)-2-Acetolactate + CO2 <=> 2 Pyruvate (R00226, EC 2.2.1.6). Catalysed by acetolactate synthase I/II/III large subunit: IlvB (WA5_1222); acetolactate synthase I/III small subunit: IlvN (WA5_1223).
2) (S)-2-Acetolactate <=> 3-Hydroxy-3-methyl-2-oxobutanoic acid (R05071, EC 1.1.1.86). Catalysed by ketol-acid reductoisomerase: IlvC (WA5_1224).
3) 3-Hydroxy-3-methyl-2-oxobutanoic acid <=> (R)-2,3-Dihydroxy-3-methylbutanoate. (R)-2,3-Dihydroxy-3-methylbutanoate + NADP+ <=> 3-Hydroxy-3-methyl-2-oxobutanoic acid + NADPH + H+ (R04440, EC 1.1.1.86). Catalysed by ketol-acid reductoisomerase: IlvC.
  Alternative to steps 2-3: (S)-2-Acetolactate => (R)-2,3-Dihydroxy-3-methylbutanoate. (R)-2,3-Dihydroxy-3-methylbutanoate + NADP+ <=> (S)-2-Acetolactate + NADPH + H+ (R04439, EC 1.1.1.86). Catalysed by ketol-acid reductoisomerase: IlvC.
4) (R)-2,3-Dihydroxy-3-methylbutanoate <=> 3-Methyl-2-oxobutanoic acid. (R)-2,3-Dihydroxy-3-methylbutanoate <=> 3-Methyl-2-oxobutanoic acid + H2O (R04441, EC 4.2.1.9). Catalysed by dihydroxy-acid dehydratase: IlvD (WA5_1219).
5) 3-Methyl-2-oxobutanoic acid <=> L-Valine. L-Valine + 2-Oxoglutarate <=> 3-Methyl-2-oxobutanoic acid + L-Glutamate (R01214, EC 2.6.1.42). Catalysed by branched-chain amino acid aminotransferase: IlvE (WA5_2123).
6) New starting compound: 2-Oxobutanoate <=> (S)-2-Aceto-2-hydroxybutanoate. Pyruvate + 2-Oxobutanoate <=> (S)-2-Aceto-2-hydroxybutanoate + CO2 (R08648, EC 2.2.1.6). Catalysed by acetolactate synthase I/II/III large subunit: IlvB; acetolactate synthase I/III small subunit: IlvN.
7) (S)-2-Aceto-2-hydroxybutanoate <=> (R)-3-Hydroxy-3-methyl-2-oxopentanoate (R05069, EC 1.1.1.86). Catalysed by ketol-acid reductoisomerase: IlvC.
8) (R)-3-Hydroxy-3-methyl-2-oxopentanoate <=> (R)-2,3-Dihydroxy-3-methylpentanoate. (R)-2,3-Dihydroxy-3-methylpentanoate + NADP+ <=> (R)-3-Hydroxy-3-methyl-2-oxopentanoate + NADPH + H+ (R05068, EC 1.1.1.86). Catalysed by ketol-acid reductoisomerase: IlvC.
9) (R)-2,3-Dihydroxy-3-methylpentanoate <=> (S)-3-Methyl-2-oxopentanoic acid. (R)-2,3-Dihydroxy-3-methylpentanoate <=> (S)-3-Methyl-2-oxopentanoic acid + H2O (R05070, EC 4.2.1.9). Catalysed by dihydroxy-acid dehydratase: IlvD.
10) (S)-3-Methyl-2-oxopentanoic acid <=> L-Isoleucine. L-Isoleucine + 2-Oxoglutarate <=> (S)-3-Methyl-2-oxopentanoic acid + L-Glutamate (R02199, EC 2.6.1.42). Catalysed by branched-chain amino acid aminotransferase: IlvE.

## Reaction sequence 2
1) 5-Phospho-alpha-D-ribose 1-diphosphate <=> 1-(5-Phospho-D-ribosyl)-ATP. 1-(5-Phospho-D-ribosyl)-ATP + Diphosphate <=> ATP + 5-Phospho-alpha-D-ribose 1-diphosphate (R01071, EC 2.4.2.17). Catalysed by ATP phosphoribosyltransferase: HisG (WA5_1447).
2) 1-(5-Phospho-D-ribosyl)-ATP <=> Phosphoribosyl-AMP. 1-(5-Phospho-D-ribosyl)-ATP + H2O <=> Phosphoribosyl-AMP + Diphosphate (R04035, EC 3.6.1.31). Catalysed by phosphoribosyl-ATP pyrophosphohydrolase: HisE (WA5_1448).
3) Phosphoribosyl-AMP <=> 5-(5-Phospho-D-ribosylaminoformimino)-1-(5-phosphoribosyl)-imidazole-4-carboxamide. Phosphoribosyl-AMP + H2O <=> 5-(5-Phospho-D-ribosylaminoformimino)-1-(5-phosphoribosyl)-imidazole-4-carboxamide (R04037, EC 3.5.4.19). Catalysed by phosphoribosyl-AMP cyclohydrolase: HisI (WA5_2012).
4) 5-(5-Phospho-D-ribosylaminoformimino)-1-(5-phosphoribosyl)-imidazole-4-carboxamide <=> N-(5'-Phospho-D-1'-ribulosylformimino)-5-amino-1-(5''-phospho-D-ribosyl)-4-imidazolecarboxamide (R04640, EC 5.3.1.16). Catalysed by phosphoribosyl isomerase A: HisA (WA5_2015).
5) N-(5'-Phospho-D-1'-ribulosylformimino)-5-amino-1-(5''-phospho-D-ribosyl)-4-imidazolecarboxamide <=> D-erythro-1-(Imidazol-4-yl)glycerol 3-phosphate. N-(5'-Phospho-D-1'-ribulosylformimino)-5-amino-1-(5''-phospho-D-ribosyl)-4-imidazolecarboxamide + L-Glutamine <=> D-erythro-1-(Imidazol-4-yl)glycerol 3-phosphate + 1-(5'-Phosphoribosyl)-5-amino-4-imidazolecarboxamide + L-Glutamate (R04558, EC 4.3.2.10). Catalysed by imidazole glycerol-phosphate synthase subunit HisF: HisF (WA5_2013); imidazole glycerol-phosphate synthase subunit HisH: HisH (WA5_2016).
6) D-erythro-1-(Imidazol-4-yl)glycerol 3-phosphate <=> 3-(Imidazol-4-yl)-2-oxopropyl phosphate. D-erythro-1-(Imidazol-4-yl)glycerol 3-phosphate <=> 3-(Imidazol-4-yl)-2-oxopropyl phosphate + H2O (R03457, EC 4.2.1.19). Catalysed by imidazoleglycerol-phosphate dehydratase: HisB (WA5_2019).
7) 3-(Imidazol-4-yl)-2-oxopropyl phosphate <=> L-Histidinol phosphate. L-Histidinol phosphate + 2-Oxoglutarate <=> 3-(Imidazol-4-yl)-2-oxopropyl phosphate + L-Glutamate (R03243, EC 2.6.1.9). Catalysed by histidinol-phosphate aminotransferase: Pat (WA5_0215), HisC (WA5_2020).
8) L-Histidinol phosphate <=> L-Histidinol. L-Histidinol phosphate + H2O <=> L-Histidinol + Orthophosphate (R03013, EC 3.1.3.15). Catalysed by histidinol-phosphatase: HisN (WA5_0765).
9) L-Histidinol <=> L-Histidinal. L-Histidinol + NAD+ <=> L-Histidinal + NADH + H+ (R03012, EC 1.1.1.23). Catalysed by histidinol dehydrogenase: HisD (WA5_2021).
10) L-Histidinal <=> L-Histidine. L-Histidinal + H2O + NAD+ <=> L-Histidine + NADH + H+ (R01163, EC 1.1.1.23). Catalysed by histidinol dehydrogenase: HisD.

## Reaction sequence 3
1) D-Glyceraldehyde 3-phosphate + Pyruvate <=> 1-Deoxy-D-xylulose 5-phosphate. Pyruvate + D-Glyceraldehyde 3-phosphate <=> 1-Deoxy-D-xylulose 5-phosphate + CO2 (R05636, EC 2.2.1.7). Catalysed by 1-deoxy-D-xylulose-5-phosphate synthase: Dxs (WA5_1827).
2) 1-Deoxy-D-xylulose 5-phosphate <=> 2-C-Methyl-D-erythritol 4-phosphate. 2-C-Methyl-D-erythritol 4-phosphate + NADP+ <=> 1-Deoxy-D-xylulose 5-phosphate + NADPH + H+ (R05688, EC 1.1.1.267). Catalysed by 1-deoxy-D-xylulose-5-phosphate reductoisomerase: Dxr (WA5_1940).
3) 2-C-Methyl-D-erythritol 4-phosphate <=> 4-(Cytidine 5'-diphospho)-2-C-methyl-D-erythritol. 2-C-Methyl-D-erythritol 4-phosphate + CTP <=> 4-(Cytidine 5'-diphospho)-2-C-methyl-D-erythritol + Diphosphate (R05633, EC 2.7.7.60). Catalysed by 2-C-methyl-D-erythritol 4-phosphate cytidylyltransferase: IspD (WA5_2570).
4) 4-(Cytidine 5'-diphospho)-2-C-methyl-D-erythritol <=> 2-Phospho-4-(cytidine 5'-diphospho)-2-C-methyl-D-erythritol. 4-(Cytidine 5'-diphospho)-2-C-methyl-D-erythritol + ATP <=> 2-Phospho-4-(cytidine 5'-diphospho)-2-C-methyl-D-erythritol + ADP (R05634, EC 2.7.1.148). Catalysed by 4-diphosphocytidyl-2-C-methyl-D-erythritol kinase: WA5_0874.
5) 2-Phospho-4-(cytidine 5'-diphospho)-2-C-methyl-D-erythritol <=> 2-C-Methyl-D-erythritol 2,4-cyclodiphosphate. 2-Phospho-4-(cytidine 5'-diphospho)-2-C-methyl-D-erythritol <=> 2-C-Methyl-D-erythritol 2,4-cyclodiphosphate + CMP (R05637, EC 4.6.1.12). Catalysed by 2-C-methyl-D-erythritol 2,4-cyclodiphosphate synthase: IspF (WA5_2569).
6) 2-C-Methyl-D-erythritol 2,4-cyclodiphosphate <=> 1-Hydroxy-2-methyl-2-butenyl 4-diphosphate. 2-C-Methyl-D-erythritol 2,4-cyclodiphosphate + 2 Reduced ferredoxin <=> 1-Hydroxy-2-methyl-2-butenyl 4-diphosphate + H2O + 2 Oxidized ferredoxin (R08689, EC 1.17.7.1). Catalysed by (E)-4-hydroxy-3-methylbut-2-enyl-diphosphate synthase: IspG (WA5_1938). Alternatively: 1-Hydroxy-2-methyl-2-butenyl 4-diphosphate + H2O + Oxidized flavodoxin <=> 2-C-Methyl-D-erythritol 2,4-cyclodiphosphate + Reduced flavodoxin (R10859, EC 1.17.7.3). Catalysed by (E)-4-hydroxy-3-methylbut-2-enyl-diphosphate synthase: IspG.
7) 1-Hydroxy-2-methyl-2-butenyl 4-diphosphate <=> Isopentenyl diphosphate. 1-Hydroxy-2-methyl-2-butenyl 4-diphosphate + 2 Reduced ferredoxin + 2 H+ <=> Isopentenyl diphosphate + 2 Oxidized ferredoxin + H2O (R05884, EC 1.17.7.4). Catalysed by 4-hydroxy-3-methylbut-2-en-1-yl diphosphate reductase: IspH (WA5_0982).
8) Isopentenyl diphosphate <=> Dimethylallyl diphosphate (R01123, EC 5.3.3.2). Catalysed by isopentenyl-diphosphate Delta-isomerase: Idi (WA5_2223).

## Reaction sequence 4
1) Phosphoenolpyruvate + D-Erythrose 4-phosphate <=> 2-Dehydro-3-deoxy-D-arabino-heptonate 7-phosphate. Phosphoenolpyruvate + D-Erythrose 4-phosphate + H2O <=> 2-Dehydro-3-deoxy-D-arabino-heptonate 7-phosphate + Orthophosphate (R01826, EC 2.5.1.54). Catalysed by 3-deoxy-7-phosphoheptulonate synthase: AroF (WA5_0950), AroG (WA5_2098).
2) 2-Dehydro-3-deoxy-D-arabino-heptonate 7-phosphate <=> 3-Dehydroquinate. 2-Dehydro-3-deoxy-D-arabino-heptonate 7-phosphate <=> 3-Dehydroquinate + Orthophosphate (R03083, EC 4.2.3.4). Catalysed by 3-dehydroquinate synthase: AroB (WA5_1559).
3) 3-Dehydroquinate <=> 3-Dehydroshikimate. 3-Dehydroquinate <=> 3-Dehydroshikimate + H2O (R03084, EC 4.2.1.10). Catalysed by 3-dehydroquinate dehydratase II: AroD (WA5_0408).
4) 3-Dehydroshikimate <=> Shikimate. Shikimate + NADP+ <=> 3-Dehydroshikimate + NADPH + H+ (R02413, EC 1.1.1.25). Catalysed by shikimate dehydrogenase: AroE (WA5_1087).
5) Shikimate <=> Shikimate 3-phosphate. ATP + Shikimate <=> ADP + Shikimate 3-phosphate (R02412, EC 2.7.1.71). Catalysed by shikimate kinase: AroK (WA5_1560).
6) Shikimate 3-phosphate <=> 5-O-(1-Carboxyvinyl)-3-phosphoshikimate. Phosphoenolpyruvate + Shikimate 3-phosphate <=> Orthophosphate + 5-O-(1-Carboxyvinyl)-3-phosphoshikimate (R03460, EC 2.5.1.19). Catalysed by 3-phosphoshikimate 1-carboxyvinyltransferase: AroA (WA5_0730).
7) 5-O-(1-Carboxyvinyl)-3-phosphoshikimate <=> Chorismate. 5-O-(1-Carboxyvinyl)-3-phosphoshikimate <=> Chorismate + Orthophosphate (R01714, EC 4.2.3.5). Catalysed by chorismate synthase: AroC (WA5_1561).

## Reaction sequence 5
1) Chorismate <=> Anthranilate. Chorismate + Ammonia <=> Anthranilate + Pyruvate + H2O (R00985, EC 4.1.3.27). Catalysed by anthranilate synthase component I: TrpE (WA5_2927); anthranilate synthase component II: TrpG (WA5_2928). Alternatively: Chorismate + L-Glutamine <=> Anthranilate + Pyruvate + L-Glutamate (R00986, EC 4.1.3.27). Catalysed by anthranilate synthase component I: TrpE; anthranilate synthase component II: TrpG.
2) Anthranilate <=> N-(5-Phospho-D-ribosyl)anthranilate. N-(5-Phospho-D-ribosyl)anthranilate + Diphosphate <=> Anthranilate + 5-Phospho-alpha-D-ribose 1-diphosphate (R01073, EC 2.4.2.18). Catalysed by anthranilate phosphoribosyltransferase: TrpD (WA5_2929).
3) N-(5-Phospho-D-ribosyl)anthranilate <=> 1-(2-Carboxyphenylamino)-1-deoxy-D-ribulose 5-phosphate (R03509, EC 5.3.1.24). Catalysed by indole-3-glycerol phosphate synthase / phosphoribosylanthranilate isomerase: TrpCF (WA5_2930); phosphoribosyl isomerase A: HisA.
4) 1-(2-Carboxyphenylamino)-1-deoxy-D-ribulose 5-phosphate <=> Indoleglycerol phosphate. 1-(2-Carboxyphenylamino)-1-deoxy-D-ribulose 5-phosphate <=> Indoleglycerol phosphate + CO2 + H2O (R03508, EC 4.1.1.48). Catalysed by indole-3-glycerol phosphate synthase: WA5_2010; indole-3-glycerol phosphate synthase / phosphoribosylanthranilate isomerase: TrpCF.
5) Indoleglycerol phosphate <=> L-Tryptophan. L-Serine + Indoleglycerol phosphate <=> L-Tryptophan + D-Glyceraldehyde 3-phosphate + H2O (R02722, EC 4.2.1.20). Catalysed by tryptophan synthase alpha chain: TrpA (WA5_2932); tryptophan synthase beta chain: TrpB (WA5_2931).

## Reaction sequence 6
1) Acetyl-CoA + Oxaloacetate <=> Citrate. Citrate + CoA <=> Acetyl-CoA + H2O + Oxaloacetate (R00351, EC 2.3.3.1, 2.3.3.5). Catalysed by citrate synthase: GltA (WA5_0795); 2-methylcitrate synthase: PrpC2 (WA5_0630), PrpC1 (WA5_0666).
2) Citrate <=> cis-Aconitate. Citrate <=> cis-Aconitate + H2O (R01325, EC 4.2.1.3). Catalysed by aconitate hydratase A / 2-methylisocitrate dehydratase: Acn (WA5_1482).
3) cis-Aconitate <=> Isocitrate. Isocitrate <=> cis-Aconitate + H2O (R01900, EC 4.2.1.3). Catalysed by aconitate hydratase A / 2-methylisocitrate dehydratase: Acn.
4) Isocitrate <=> Glyoxylate. Isocitrate <=> Succinate + Glyoxylate (R00479, EC 4.1.3.1). Catalysed by isocitrate/methylisocitrate lyase: WA5_0096, AceA (WA5_2248).
5) Acetyl-CoA + Glyoxylate <=> (S)-Malate. (S)-Malate + CoA <=> Acetyl-CoA + H2O + Glyoxylate (R00472, EC 2.3.3.9). Catalysed by malate synthase: AceB (WA5_2247).
6) (S)-Malate <=> Oxaloacetate. (S)-Malate + NAD+ <=> Oxaloacetate + NADH + H+ (R00342, EC 1.1.1.37). Catalysed by malate dehydrogenase: Mdh (WA5_2297).

## Reaction sequence 7
1) L-Aspartate <=> 4-Phospho-L-aspartate. ATP + L-Aspartate <=> ADP + 4-Phospho-L-aspartate (R00480, EC 2.7.2.4). Catalysed by aspartate kinase: LysC (WA5_0247).
2) 4-Phospho-L-aspartate <=> L-Aspartate 4-semialdehyde. L-Aspartate 4-semialdehyde + Orthophosphate + NADP+ <=> 4-Phospho-L-aspartate + NADPH + H+ (R02291, EC 1.2.1.11). Catalysed by aspartate-semialdehyde dehydrogenase: Asd (WA5_0248).
3) L-Aspartate 4-semialdehyde <=> L-Homoserine. L-Homoserine + NAD+ <=> L-Aspartate 4-semialdehyde + NADH + H+ (R01773, EC 1.1.1.3). Catalysed by homoserine dehydrogenase: Hom (WA5_1136). Alternatively: L-Homoserine + NADP+ <=> L-Aspartate 4-semialdehyde + NADPH + H+ (R01775, EC 1.1.1.3). Catalysed by homoserine dehydrogenase: Hom.
4) L-Homoserine <=> O-Phospho-L-homoserine. ATP + L-Homoserine <=> ADP + O-Phospho-L-homoserine (R01771, EC 2.7.1.39). Catalysed by homoserine kinase: ThrB (WA5_1137).
5) O-Phospho-L-homoserine <=> L-Threonine. O-Phospho-L-homoserine + H2O <=> L-Threonine + Orthophosphate (R01466, EC 4.2.3.1). Catalysed by threonine synthase: ThrC (WA5_2139).

## Reaction sequence 8
1) L-Valine <=> 3-Methyl-2-oxobutanoic acid. Reaction R01214 (IlvE), as in step 5 of reaction sequence 1.
2) 3-Methyl-2-oxobutanoic acid <=> 2-Dehydropantoate. 5,10-Methylenetetrahydrofolate + 3-Methyl-2-oxobutanoic acid + H2O <=> Tetrahydrofolate + 2-Dehydropantoate (R01226, EC 2.1.2.11). Catalysed by 3-methyl-2-oxobutanoate hydroxymethyltransferase: PanB (WA5_0113).
3) 2-Dehydropantoate <=> (R)-Pantoate. (R)-Pantoate + NADP+ <=> 2-Dehydropantoate + NADPH + H+ (R02472, EC 1.1.1.169). Catalysed by 2-dehydropantoate 2-reductase: WA5_1044.
4) New starting compound: L-Aspartate <=> beta-Alanine. L-Aspartate <=> beta-Alanine + CO2 (R00489, EC 4.1.1.11). Catalysed by aspartate 1-decarboxylase: PanD (WA5_0133).
5) (R)-Pantoate + beta-Alanine <=> Pantothenate. ATP + (R)-Pantoate + beta-Alanine <=> AMP + Diphosphate + Pantothenate (R02473, EC 6.3.2.1). Catalysed by pantoate--beta-alanine ligase: PanC (WA5_0112), WA5_2595.

## Reaction sequence 9
1) 3-Methyl-2-oxobutanoic acid + Acetyl-CoA <=> alpha-Isopropylmalate. alpha-Isopropylmalate + CoA <=> Acetyl-CoA + 3-Methyl-2-oxobutanoic acid + H2O (R01213, EC 2.3.3.13). Catalysed by 2-isopropylmalate synthase: LeuA (WA5_0245).
2) alpha-Isopropylmalate <=> (2R,3S)-3-Isopropylmalate. alpha-Isopropylmalate <=> 2-Isopropylmaleate + H2O (R03968, EC 4.2.1.33). Catalysed by 3-isopropylmalate/(R)-2-methylmalate dehydratase large subunit: LeuC (WA5_1262); 3-isopropylmalate/(R)-2-methylmalate dehydratase small subunit: LeuD (WA5_1263). Then: (2R,3S)-3-Isopropylmalate <=> 2-Isopropylmaleate + H2O (R04001, EC 4.2.1.33). Catalysed by 3-isopropylmalate/(R)-2-methylmalate dehydratase large subunit: LeuC; 3-isopropylmalate/(R)-2-methylmalate dehydratase small subunit: LeuD.
3) (2R,3S)-3-Isopropylmalate => 4-Methyl-2-oxopentanoate. (2R,3S)-3-Isopropylmalate + NAD+ <=> (2S)-2-Isopropyl-3-oxosuccinate + NADH + H+ (R04426, EC 1.1.1.85). Catalysed by 3-isopropylmalate dehydrogenase: LeuB (WA5_1237). Then: 4-Methyl-2-oxopentanoate + CO2 <=> (2S)-2-Isopropyl-3-oxosuccinate (R01652). Non-enzymatic.

## Reaction sequence 10
1) D-Glucose 1-phosphate <=> dTDP-glucose. dTTP + D-Glucose 1-phosphate <=> Diphosphate + dTDP-glucose (R02328, EC 2.7.7.24). Catalysed by glucose-1-phosphate thymidylyltransferase: RmlA1 (WA5_0325).
2) dTDP-glucose <=> dTDP-4-oxo-6-deoxy-D-glucose. dTDP-glucose <=> dTDP-4-oxo-6-deoxy-D-glucose + H2O (R06513, EC 4.2.1.46). Catalysed by dTDP-glucose 4,6-dehydratase: RmlB1 (WA5_0327).
3) dTDP-4-oxo-6-deoxy-D-glucose <=> dTDP-4-dehydro-beta-L-rhamnose (R06514, EC 5.1.3.13). Catalysed by dTDP-4-dehydrorhamnose 3,5-epimerase/reductase: RmlCD (WA5_0326).
4) dTDP-4-dehydro-beta-L-rhamnose <=> dTDP-L-rhamnose. dTDP-L-rhamnose + NADP+ <=> dTDP-4-dehydro-beta-L-rhamnose + NADPH + H+ (R02777, EC 1.1.1.133). Catalysed by dTDP-4-dehydrorhamnose 3,5-epimerase/reductase: RmlCD.

## Reaction sequence 11
1) Dimethylallyl diphosphate + Isopentenyl diphosphate <=> Geranyl diphosphate. Dimethylallyl diphosphate + Isopentenyl diphosphate <=> Diphosphate + Geranyl diphosphate (R01658, EC 2.5.1.1). Catalysed by geranylgeranyl diphosphate synthase, type I: IdsA (WA5_2092); geranylgeranyl diphosphate synthase, type II: CrtE (WA5_0600).
2) Geranyl diphosphate + Isopentenyl diphosphate <=> trans,trans-Farnesyl diphosphate. Geranyl diphosphate + Isopentenyl diphosphate <=> Diphosphate + trans,trans-Farnesyl diphosphate (R02003, EC 2.5.1.10). Catalysed by geranylgeranyl diphosphate synthase, type I: IdsA; geranylgeranyl diphosphate synthase, type II: CrtE.
3) trans,trans-Farnesyl diphosphate + Isopentenyl diphosphate <=> Geranylgeranyl diphosphate. trans,trans-Farnesyl diphosphate + Isopentenyl diphosphate <=> Diphosphate + Geranylgeranyl diphosphate (R02061, EC 2.5.1.29). Catalysed by geranylgeranyl diphosphate synthase, type I: IdsA; geranylgeranyl diphosphate synthase, type II: CrtE.

## Reaction sequence 12
1) L-Serine <=> O-Acetyl-L-serine. L-Serine + Acetyl-CoA <=> O-Acetyl-L-serine + CoA (R00586, EC 2.3.1.30). Catalysed by serine O-acetyltransferase: CysE (WA5_2474).
2) O-Acetyl-L-serine + Hydrogen sulfide <=> L-Cysteine. O-Acetyl-L-serine + Hydrogen sulfide <=> L-Cysteine + Acetate (R00897, EC 2.5.1.47). Catalysed by cysteine synthase: CysK (WA5_2473).

## Reaction sequence 13 (genes listed for only part of it)
1) L-Glutamate <=> L-Glutamyl-tRNA(Glu). tRNA(Glu) + L-Glutamate + ATP <=> L-Glutamyl-tRNA(Glu) + Diphosphate + AMP (R05578, EC 6.1.1.17). Catalysed by glutamyl-tRNA synthetase: GltX (WA5_0233), GltX (WA5_1244).
2) L-Glutamyl-tRNA(Glu) <=> (S)-4-Amino-5-oxopentanoate. L-Glutamyl-tRNA(Glu) + NADPH + H+ <=> (S)-4-Amino-5-oxopentanoate + tRNA(Glu) + NADP+ (R04109, EC 1.2.1.70). Catalysed by glutamyl-tRNA reductase: HemA (WA5_0402).
3) (S)-4-Amino-5-oxopentanoate <=> 5-Aminolevulinate. 5-Aminolevulinate <=> (S)-4-Amino-5-oxopentanoate (R02272, EC 5.4.3.8). Catalysed by glutamate-1-semialdehyde 2,1-aminomutase: HemL (WA5_0422).
4) 5-Aminolevulinate <=> Porphobilinogen. 2 5-Aminolevulinate <=> Porphobilinogen + 2 H2O (R00036, EC 4.2.1.24). Catalysed by porphobilinogen synthase: HemB (WA5_0416).
5) Porphobilinogen <=> Hydroxymethylbilane. 4 Porphobilinogen + H2O <=> Hydroxymethylbilane + 4 Ammonia (R00084, EC 2.5.1.61). Catalysed by hydroxymethylbilane synthase: HemC (WA5_0403).
6) Hydroxymethylbilane <=> Uroporphyrinogen III. Hydroxymethylbilane <=> Uroporphyrinogen III + H2O (R03165, EC 4.2.1.75). Catalysed by uroporphyrinogen III methyltransferase / synthase: HemD (WA5_0414).
7) Uroporphyrinogen III <=> Coproporphyrinogen III. Uroporphyrinogen III <=> Coproporphyrinogen III + 4 CO2 (R03197, EC 4.1.1.37). Catalysed by uroporphyrinogen decarboxylase: HemE (WA5_0420).
8) Coproporphyrinogen III <=> Protoporphyrinogen IX. Reaction R03220 or R06895. No gene is listed for this step.
9) Protoporphyrinogen IX <=> Protoporphyrin. Protoporphyrinogen IX + 3 Oxygen <=> Protoporphyrin + 3 Hydrogen peroxide (R03222, EC 1.3.3.4). Catalysed by protoporphyrinogen/coproporphyrinogen III oxidase: HemY (WA5_0421).
10) Protoporphyrin <=> Heme. Protoporphyrin + Fe2+ <=> Heme + 2 H+ (R00310, EC 4.98.1.1). Catalysed by protoporphyrin/coproporphyrin ferrochelatase: HemH (WA5_1479).

## Reaction sequence 14 (genes listed for only part of it)
1) GTP <=> 2,5-Diamino-6-(5-phospho-D-ribosylamino)pyrimidin-4(3H)-one. GTP + 4 H2O <=> Formate + 2,5-Diamino-6-(5-phospho-D-ribosylamino)pyrimidin-4(3H)-one + 2 Orthophosphate (R00425, EC 3.5.4.25). Catalysed by 3,4-dihydroxy 2-butanone 4-phosphate synthase / GTP cyclohydrolase II: RibA (WA5_1533).
2) 2,5-Diamino-6-(5-phospho-D-ribosylamino)pyrimidin-4(3H)-one <=> 5-Amino-6-(5'-phosphoribosylamino)uracil. 2,5-Diamino-6-(5-phospho-D-ribosylamino)pyrimidin-4(3H)-one + H2O <=> 5-Amino-6-(5'-phosphoribosylamino)uracil + Ammonia (R03459, EC 3.5.4.26). Catalysed by diaminohydroxyphosphoribosylaminopyrimidine deaminase / 5-amino-6-(5-phosphoribosylamino)uracil reductase: RibG (WA5_1535).
3) 5-Amino-6-(5'-phosphoribosylamino)uracil <=> 5-Amino-6-(5'-phospho-D-ribitylamino)uracil. 5-Amino-6-(5'-phospho-D-ribitylamino)uracil + NADP+ <=> 5-Amino-6-(5'-phosphoribosylamino)uracil + NADPH + H+ (R03458, EC 1.1.1.193). Catalysed by diaminohydroxyphosphoribosylaminopyrimidine deaminase / 5-amino-6-(5-phosphoribosylamino)uracil reductase: RibG.
4) 5-Amino-6-(5'-phospho-D-ribitylamino)uracil <=> 5-Amino-6-(1-D-ribitylamino)uracil. Reaction R07280. No gene is listed for this step.
5) New starting compound: D-Ribulose 5-phosphate <=> L-3,4-Dihydroxybutan-2-one 4-phosphate. D-Ribulose 5-phosphate <=> L-3,4-Dihydroxybutan-2-one 4-phosphate + Formate (R07281, EC 4.1.99.12). Catalysed by 3,4-dihydroxy 2-butanone 4-phosphate synthase / GTP cyclohydrolase II: RibA.
6) 5-Amino-6-(1-D-ribitylamino)uracil + L-3,4-Dihydroxybutan-2-one 4-phosphate <=> 6,7-Dimethyl-8-(D-ribityl)lumazine. 5-Amino-6-(1-D-ribitylamino)uracil + L-3,4-Dihydroxybutan-2-one 4-phosphate <=> 6,7-Dimethyl-8-(D-ribityl)lumazine + 2 H2O + Orthophosphate (R04457, EC 2.5.1.78). Catalysed by 6,7-dimethyl-8-ribityllumazine synthase: RibH (WA5_1532).
7) 6,7-Dimethyl-8-(D-ribityl)lumazine <=> Riboflavin. 2 6,7-Dimethyl-8-(D-ribityl)lumazine <=> Riboflavin + 5-Amino-6-(1-D-ribitylamino)uracil (R00066, EC 2.5.1.9). Catalysed by riboflavin synthase: RibC (WA5_1534).
8) Riboflavin <=> FMN. ATP + Riboflavin <=> ADP + FMN (R00549, EC 2.7.1.26). Catalysed by riboflavin kinase / FMN adenylyltransferase: RibF (WA5_1903).
9) FMN <=> FAD. ATP + FMN <=> Diphosphate + FAD (R00161, EC 2.7.7.2). Catalysed by riboflavin kinase / FMN adenylyltransferase: RibF.

## Reaction sequence 15 (genes listed for only part of it)
1) L-Aspartate <=> 4-Phospho-L-aspartate. Reaction R00480 (LysC), as in step 1 of reaction sequence 7.
2) 4-Phospho-L-aspartate <=> L-Aspartate 4-semialdehyde. Reaction R02291 (Asd), as in step 2 of reaction sequence 7.
3) L-Aspartate 4-semialdehyde <=> (2S,4S)-4-Hydroxy-2,3,4,5-tetrahydrodipicolinate. L-Aspartate 4-semialdehyde + Pyruvate <=> (2S,4S)-4-Hydroxy-2,3,4,5-tetrahydrodipicolinate + H2O (R10147, EC 4.3.3.7). Catalysed by 4-hydroxy-tetrahydrodipicolinate synthase: DapA (WA5_1896), NanA (WA5_2557).
4) (2S,4S)-4-Hydroxy-2,3,4,5-tetrahydrodipicolinate <=> 2,3,4,5-Tetrahydrodipicolinate. 2,3,4,5-Tetrahydrodipicolinate + NAD+ + H2O <=> (2S,4S)-4-Hydroxy-2,3,4,5-tetrahydrodipicolinate + NADH + H+ (R04198, EC 1.17.1.8). Catalysed by 4-hydroxy-tetrahydrodipicolinate reductase: DapB (WA5_1898). Alternatively: 2,3,4,5-Tetrahydrodipicolinate + NADP+ + H2O <=> (2S,4S)-4-Hydroxy-2,3,4,5-tetrahydrodipicolinate + NADPH + H+ (R04199, EC 1.17.1.8). Catalysed by 4-hydroxy-tetrahydrodipicolinate reductase: DapB.
5) 2,3,4,5-Tetrahydrodipicolinate <=> LL-2,6-Diaminoheptanedioate. Reaction R07613. No gene is listed for this step.
6) LL-2,6-Diaminoheptanedioate <=> meso-2,6-Diaminoheptanedioate (R02735, EC 5.1.1.7). Catalysed by diaminopimelate epimerase: DapF (WA5_1868).
7) meso-2,6-Diaminoheptanedioate <=> L-Lysine. meso-2,6-Diaminoheptanedioate <=> L-Lysine + CO2 (R00451, EC 4.1.1.20). Catalysed by diaminopimelate decarboxylase: LysA (WA5_1133), WA5_2054.

## Reaction sequence 16 (genes listed for only part of it)
1) Chorismate <=> Isochorismate (R01717, EC 5.4.4.2). Catalysed by isochorismate synthase: EntC (WA5_1243).
2) Isochorismate <=> 2-Succinyl-5-enolpyruvyl-6-hydroxy-3-cyclohexene-1-carboxylate. Isochorismate + 2-Oxoglutarate <=> 2-Succinyl-5-enolpyruvyl-6-hydroxy-3-cyclohexene-1-carboxylate + CO2 (R08165, EC 2.2.1.9). Catalysed by 2-succinyl-5-enolpyruvyl-6-hydroxy-3-cyclohexene-1-carboxylate synthase: MenD (WA5_0450).
3) 2-Succinyl-5-enolpyruvyl-6-hydroxy-3-cyclohexene-1-carboxylate <=> (1R,6R)-6-Hydroxy-2-succinylcyclohexa-2,4-diene-1-carboxylate. Reaction R08166. No gene is listed for this step.
4) (1R,6R)-6-Hydroxy-2-succinylcyclohexa-2,4-diene-1-carboxylate <=> 2-Succinylbenzoate. 2-Succinylbenzoate + H2O <=> (1R,6R)-6-Hydroxy-2-succinylcyclohexa-2,4-diene-1-carboxylate (R04031, EC 4.2.1.113). Catalysed by o-succinylbenzoate synthase: MenC (WA5_0449).
5) 2-Succinylbenzoate <=> 2-Succinylbenzoyl-CoA. ATP + 2-Succinylbenzoate + CoA <=> AMP + Diphosphate + 2-Succinylbenzoyl-CoA (R04030, EC 6.2.1.26). Catalysed by o-succinylbenzoate---CoA ligase: MenE (WA5_0435).
6) 2-Succinylbenzoyl-CoA <=> 1,4-Dihydroxy-2-naphthoyl-CoA. 2-Succinylbenzoyl-CoA <=> 1,4-Dihydroxy-2-naphthoyl-CoA + H2O (R07263, EC 4.1.3.36). Catalysed by naphthoate synthase: MenB (WA5_0446).
7) 1,4-Dihydroxy-2-naphthoyl-CoA <=> 1,4-Dihydroxy-2-naphthoate. Reaction R07262. No gene is listed for this step.
8) 1,4-Dihydroxy-2-naphthoate + all-trans-Polyprenyl diphosphate <=> Demethylmenaquinol. all-trans-Polyprenyl diphosphate + 1,4-Dihydroxy-2-naphthoate <=> Demethylmenaquinol + Diphosphate + CO2 (R10757, EC 2.5.1.74). Catalysed by 1,4-dihydroxy-2-naphthoate polyprenyltransferase: MenA (WA5_0433).
9) Demethylmenaquinol <=> Menaquinol. Demethylmenaquinol + S-Adenosyl-L-methionine <=> Menaquinol + S-Adenosyl-L-homocysteine (R09736, EC 2.1.1.163). Catalysed by demethylmenaquinone methyltransferase / 2-methoxy-6-polyprenyl-1,4-benzoquinol methylase: UbiE (WA5_0454).

## Reaction sequence 17 (genes listed for only part of it)
1) D-Glucose 1-phosphate <=> ADP-glucose. ATP + D-Glucose 1-phosphate <=> Diphosphate + ADP-glucose (R00948, EC 2.7.7.27). Catalysed by glucose-1-phosphate adenylyltransferase: GlgC (WA5_1073).
2) ADP-glucose <=> Amylose. Reaction R02421. No gene is listed for this step.
3) Amylose <=> Starch (R02110, EC 2.4.1.18). Catalysed by 1,4-alpha-glucan branching enzyme: GlgB (WA5_1177).
4) Starch <=> Maltodextrin. Starch + n H2O <=> (n+1) Maltodextrin (R11261, EC 3.2.1.68). Catalysed by isoamylase: GlgX (WA5_2026).
5) Maltodextrin <=> 1-alpha-D-[(1->4)-alpha-D-Glucosyl](n-1)-alpha-D-glucopyranoside (R01824, EC 5.4.99.15). Catalysed by (1->4)-alpha-D-glucan 1-alpha-D-glucosylmutase: TreY (WA5_2037).
6) 1-alpha-D-[(1->4)-alpha-D-Glucosyl](n-1)-alpha-D-glucopyranoside <=> alpha,alpha-Trehalose. 1-alpha-D-[(1->4)-alpha-D-Glucosyl](n-1)-alpha-D-glucopyranoside + H2O <=> alpha,alpha-Trehalose + Maltodextrin (R11256, EC 3.2.1.141). Catalysed by maltooligosyltrehalose trehalohydrolase: TreZ (WA5_2045).

## Reaction sequence 18 (genes listed for only part of it)
1) Ammonia <=> L-Glutamine. ATP + L-Glutamate + Ammonia <=> ADP + Orthophosphate + L-Glutamine (R00253, EC 6.3.1.2). Catalysed by glutamine synthetase: GlnA (WA5_2133), GlnA2 (WA5_2148).
2) L-Glutamine <=> Carbamoyl phosphate. 2 ATP + L-Glutamine + HCO3- + H2O <=> 2 ADP + Orthophosphate + L-Glutamate + Carbamoyl phosphate (R00575, EC 6.3.5.5). Catalysed by carbamoyl-phosphate synthase large subunit: CarB (WA5_1547); carbamoyl-phosphate synthase small subunit: CarA (WA5_1548).
3) Carbamoyl phosphate <=> L-Citrulline. Carbamoyl phosphate + L-Ornithine <=> Orthophosphate + L-Citrulline (R01398, EC 2.1.3.3). Catalysed by ornithine carbamoyltransferase: ArgF (WA5_1344).
4) L-Citrulline <=> N-(L-Arginino)succinate. ATP + L-Citrulline + L-Aspartate <=> AMP + Diphosphate + N-(L-Arginino)succinate (R01954, EC 6.3.4.5). Catalysed by argininosuccinate synthase: ArgG (WA5_1346).
5) N-(L-Arginino)succinate <=> L-Arginine. N-(L-Arginino)succinate <=> Fumarate + L-Arginine (R01086, EC 4.3.2.1). Catalysed by argininosuccinate lyase: ArgH (WA5_1347).
6) L-Arginine <=> CO2 + Ammonia. Reaction R13308. No gene is listed for this step.

## Reaction sequence 19
1) Chorismate <=> Prephenate (R01715, EC 5.4.99.5). Catalysed by chorismate mutase: Csm (WA5_0819).
2) Prephenate <=> Phenylpyruvate. Prephenate <=> Phenylpyruvate + H2O + CO2 (R01373, EC 4.2.1.51). Catalysed by prephenate dehydratase: PheA (WA5_2799).
3) Phenylpyruvate <=> L-Phenylalanine. L-Phenylalanine + 2-Oxoglutarate <=> Phenylpyruvate + L-Glutamate (R00694, EC 2.6.1.9). Catalysed by histidinol-phosphate aminotransferase: Pat, HisC.

## Further reactions
  Geranylgeranyl diphosphate <=> Prephytoene diphosphate. 2 Geranylgeranyl diphosphate <=> Diphosphate + Prephytoene diphosphate (R02065, EC 2.5.1.32). Catalysed by 15-cis-phytoene synthase: CrtB (WA5_2347).
  Prephytoene diphosphate <=> 15-cis-Phytoene. Prephytoene diphosphate <=> Diphosphate + 15-cis-Phytoene (R04218, EC 2.5.1.32). Catalysed by 15-cis-phytoene synthase: CrtB.
  Acetyl-CoA <=> Acetoacetyl-CoA. 2 Acetyl-CoA <=> CoA + Acetoacetyl-CoA (R00238, EC 2.3.1.9). Catalysed by acetyl-CoA C-acetyltransferase: PcaF (WA5_2309).
  2-Phosphoglycolate <=> Glycolate. 2-Phosphoglycolate + H2O <=> Glycolate + Orthophosphate (R01334, EC 3.1.3.18). Catalysed by phosphoglycolate phosphatase: Pgp2 (WA5_2158).
  Hydrogen peroxide <=> Oxygen. 2 Hydrogen peroxide <=> Oxygen + 2 H2O (R00009, EC 1.11.1.6). Catalysed by catalase: KatA (WA5_0251).
  Glycine <=> L-Serine. 5,10-Methylenetetrahydrofolate + Glycine + H2O <=> Tetrahydrofolate + L-Serine (R00945, EC 2.1.2.1). Catalysed by glycine hydroxymethyltransferase: GlyA (WA5_0954).
  Glycine <=> Ammonia. Glycine + Tetrahydrofolate + NAD+ <=> 5,10-Methylenetetrahydrofolate + Ammonia + CO2 + NADH + H+ (R01221, EC 1.4.1.27). Catalysed by dihydrolipoyl dehydrogenase: Lpd (WA5_0355).
  2-Methoxy-6-all-trans-polyprenyl-1,4-benzoquinol <=> 5-Methoxy-2-methyl-3-(all-trans-polyprenyl)benzene-1,4-diol. S-Adenosyl-L-methionine + 2-Methoxy-6-all-trans-polyprenyl-1,4-benzoquinol <=> S-Adenosyl-L-homocysteine + 5-Methoxy-2-methyl-3-(all-trans-polyprenyl)benzene-1,4-diol (R09737, EC 2.1.1.201). Catalysed by demethylmenaquinone methyltransferase / 2-methoxy-6-polyprenyl-1,4-benzoquinol methylase: UbiE.
  D-Fructose 6-phosphate <=> D-Mannose 6-phosphate. D-Mannose 6-phosphate <=> D-Fructose 6-phosphate (R00772, EC 5.3.1.8). Catalysed by mannose-6-phosphate isomerase: ManA (WA5_0716).
  D-Mannose 6-phosphate <=> D-Mannose 1-phosphate (R01818, EC 5.4.2.8). Catalysed by phosphomannomutase: PmmB (WA5_0656), PmmA (WA5_0714).
  D-Mannose 1-phosphate <=> GDP-mannose. GTP + D-Mannose 1-phosphate <=> Diphosphate + GDP-mannose (R00885, EC 2.7.7.13). Catalysed by mannose-1-phosphate guanylyltransferase: RmlA2 (WA5_0710).
  Uroporphyrinogen III <=> Precorrin 2. 2 S-Adenosyl-L-methionine + Uroporphyrinogen III <=> 2 S-Adenosyl-L-homocysteine + Precorrin 2 (R03194, EC 2.1.1.107). Catalysed by uroporphyrin-III C-methyltransferase: CysG (WA5_1923); uroporphyrinogen III methyltransferase / synthase: HemD.
  Anthraniloyl-CoA <=> 2-Methylquinolin-4-ol. Anthraniloyl-CoA + 2 Malonyl-CoA <=> 2-Methylquinolin-4-ol + 3 CO2 + 3 CoA (R12049, EC 2.3.1.-). Catalysed by acyl carrier protein: AcpM (WA5_2174).
  Indoleglycerol phosphate <=> Indole. Indoleglycerol phosphate <=> Indole + D-Glyceraldehyde 3-phosphate (R02340, EC 4.2.1.20). Catalysed by tryptophan synthase alpha chain: TrpA; tryptophan synthase beta chain: TrpB.
  L-Methionine <=> S-Adenosyl-L-methionine. Orthophosphate + Diphosphate + S-Adenosyl-L-methionine <=> ATP + L-Methionine + H2O (R00177, EC 2.5.1.6). Catalysed by S-adenosylmethionine synthetase: MetK (WA5_1541).
  O-Phospho-L-serine <=> N-[(2S)-2-Amino-2-carboxyethyl]-L-glutamate. O-Phospho-L-serine + L-Glutamate <=> N-[(2S)-2-Amino-2-carboxyethyl]-L-glutamate + Orthophosphate (R11705, EC 2.5.1.140). Catalysed by N-(2-amino-2-carboxyethyl)-L-glutamate synthase: WA5_2055.
  Fe-coproporphyrin III <=> Heme. Fe-coproporphyrin III + 2 Hydrogen peroxide <=> Heme + 2 CO2 + 4 H2O (R11522, EC 1.3.98.5). Catalysed by hydrogen peroxide-dependent heme synthase: WA5_1824.
  L-Arogenate <=> L-Phenylalanine. L-Arogenate <=> L-Phenylalanine + H2O + CO2 (R00691, EC 4.2.1.51). Catalysed by prephenate dehydratase: PheA.
  3-Dehydroshikimate <=> 3,4-Dihydroxybenzoate. 3-Dehydroshikimate <=> 3,4-Dihydroxybenzoate + H2O (R01627, EC 4.2.1.118). Catalysed by 3-dehydroshikimate dehydratase: WA5_0407.
  trans,trans-Farnesyl diphosphate <=> di-trans,poly-cis-Undecaprenyl diphosphate. trans,trans-Farnesyl diphosphate + 8 Isopentenyl diphosphate <=> di-trans,poly-cis-Undecaprenyl diphosphate + 8 Diphosphate (R06447, EC 2.5.1.31). Catalysed by undecaprenyl diphosphate synthase: UppS2 (WA5_2203).
  Acetyl-CoA <=> Malonyl-CoA. ATP + Acetyl-CoA + HCO3- <=> ADP + Orthophosphate + Malonyl-CoA (R00742, EC 6.4.1.2). Catalysed by acetyl-CoA/propionyl-CoA/long-chain acyl-CoA carboxylase, biotin carboxylase, biotin carboxyl carrier protein: AccBC (WA5_0670).
  Acetaldehyde <=> Acetate. Acetaldehyde + NAD+ + H2O <=> Acetate + NADH + H+ (R00710, EC 1.2.1.3). Catalysed by aldehyde dehydrogenase (NAD+): BetB (WA5_0523), WA5_2578.
  cis-beta-D-Glucosyl-2-hydroxycinnamate <=> cis-2-Hydroxycinnamate. cis-beta-D-Glucosyl-2-hydroxycinnamate + H2O <=> cis-2-Hydroxycinnamate + D-Glucose (R04998, EC 3.2.1.21). Catalysed by beta-glucosidase: BglS' (WA5_0311).
  Acetaldehyde <=> Acetate. Acetaldehyde + NADP+ + H2O <=> Acetate + NADPH + H+ (R00711, EC 1.2.1.-). Catalysed by aldehyde dehydrogenase: Ald (WA5_2698).
  Malonyl-CoA <=> Dodecanoyl-[acyl-carrier protein]. Malonyl-CoA + Acetyl-CoA <=> Dodecanoyl-[acyl-carrier protein] (R11671). Catalysed by 3-oxoacyl-[acyl-carrier protein] reductase: FabG (WA5_0689).
  Pyruvate <=> Phosphoenolpyruvate. ATP + Pyruvate + H2O <=> AMP + Phosphoenolpyruvate + Orthophosphate (R00199, EC 2.7.9.2). Catalysed by pyruvate, water dikinase: WA5_0528, PpsA (WA5_0529).
  Pyruvate <=> Phosphoenolpyruvate. ATP + Pyruvate <=> ADP + Phosphoenolpyruvate (R00200, EC 2.7.1.40). Catalysed by pyruvate kinase: Pyk (WA5_2008), WA5_2809.
  Pyruvate <=> Acetyl-CoA. Pyruvate + CoA + NAD+ <=> Acetyl-CoA + CO2 + NADH + H+ (R00209, EC 1.2.1.104). Catalysed by pyruvate dehydrogenase E1 component: AceE (WA5_2167); dihydrolipoyl dehydrogenase: Lpd; pyruvate dehydrogenase E2 component (dihydrolipoyllysine-residue acetyltransferase): SucB (WA5_2126).
  Oxaloacetate <=> Phosphoenolpyruvate. GTP + Oxaloacetate <=> GDP + Phosphoenolpyruvate + CO2 (R00431, EC 4.1.1.32). Catalysed by phosphoenolpyruvate carboxykinase (GTP): Pck (WA5_2765).

This pathway is Biosynthesis of secondary metabolites - Corynebacterium glutamicum K051.
KEGG pathway cgu01110
Class: Pathway map
